# De Novo Triacylglycerol Biosynthesis TG(i-21:0/13:0/12:0) (PW166087)

Organism: Bos taurus
Category: Metabolic
Propagated by homology from PW041671

## Reactions among these elements
1. Dihydroxyacetone phosphate + NADH => Glycerol 3-phosphate + NAD; catalyst: Glycerol-3-phosphate dehydrogenase [NAD(+)], cytoplasmic (GPD1)
2. Isoheneicosanoyl-CoA + Glycerol 3-phosphate => Coenzyme A + LysoPA(i-21:0/0:0); catalyst: Glycerol-3-phosphate acyltransferase (GNPAT)
3. LysoPA(i-21:0/0:0) + Tridecanoyl-CoA => Coenzyme A + PA(i-21:0/13:0); catalyst: 1-Acyl-sn-glycerol-3-phosphate acyltransferase (AGPAT1)
4. PA(i-21:0/13:0) + Water => DG(i-21:0/13:0/0:0) + Phosphate; catalyst: Phosphatidate phosphatase
5. DG(i-21:0/13:0/0:0) + Lauroyl-CoA => TG(i-21:0/13:0/12:0) + Coenzyme A; catalyst: Diacylglycerol O-acyltransferase

## Proteins
Glycerol-3-phosphate dehydrogenase [NAD(+)], cytoplasmic (GPD1, Q5EA88)

## Metabolites
Coenzyme A; DG(i-21:0/13:0/0:0); Dihydroxyacetone phosphate; Glycerol 3-phosphate; Hydrogen Ion; Isoheneicosanoyl-CoA; Lauroyl-CoA; LysoPA(i-21:0/0:0); NAD; NADH; PA(i-21:0/13:0); Phosphate; TG(i-21:0/13:0/12:0); Tridecanoyl-CoA; Water

## Summary
A triglyceride (TG, triacylglycerol, TAG, or triacylglyceride) is an ester derived from glycerol and three fatty acids. Triglycerides are the main constituents of body fat in humans and other animals, as well as vegetable fat. They are also present in the blood to enable the bidirectional transference of adipose fat and blood glucose from the liver, and are a major component of human skin oils. (Wikipedia) De novo biosynthesis of triglycerides is also known as the phosphatidic acid pathway, and it is mainly associated with the liver and adipose tissue. All membrane-localized enzymes are coloured dark green in the image. First, dihydroxyacetone phosphate (or glycerone phosphate) from glycolysis is used by the cytosolic enzyme glycerol-3-phosphate dehydrogenase [NAD(+)] to synthesize sn-glycerol 3-phosphate. Second, the mitochondrial outer membrane enzyme glycerol-3-phosphate acyltransferase esterifies an acyl-group to the sn-1 position of sn-glycerol 3-phosphate to form 1-acyl-sn-glycerol 3-phosphate (lysophosphatidic acid or LPA). The next three steps are localized to the endoplasmic reticulum membrane. The enzyme 1-acyl-sn-glycerol-3-phosphate acyltransferase converts LPA into phosphatidic acid (1,2-diacyl-sn-glycerol 3-phosphate) by esterifying an acyl-group to the sn-2 position of the glycerol backbone. Next, magnesium-dependent phosphatidate phosphatase catalyzes the conversion of phosphatidic acid into diacylglycerol. Last, the enzyme diacylglycerol O-acyltransferase synthesizes triacylglycerol from diacylglycerol and a fatty acyl-CoA.